Folate transport and metabolism - Acetobacter pasteurianus IFO 3283-26
KEGG pathway apx04981
Organism: Acetobacter pasteurianus IFO 3283-26 (Prokaryotes > Bacteria > Alphaproteobacteria > Acetobacter)
Derived from the reference map by orthology, which does not show that the pathway is active here.
Only part of this genome's gene assignments is listed here.
Class: Organismal Systems > Digestive system

[Genes]
  APA26_24490: methionine synthase [K00548; EC 2.1.1.13]
  APA26_19360: serine hydroxymethyl transferase [K00600; EC 2.1.2.1]
  APA26_02560: 5-formyltetrahydrofolate cyclo-ligase [K01934; EC 6.3.3.2]
